mbry_add_from_modelseed.xml_model (xinlia/BuildGEM): Inositol phosphate metabolism
Organism: an organism or community that the file does not name
3 reactions.
The model file names no subsystems; reactions are grouped by the subsystem or pathway that their identifiers have in BiGG, VMH, KEGG or MetaCyc, so a group may be only a fragment of its pathway.

1. 1D-myo-Inositol 4-phosphate phosphohydrolase (rxn00882_c0), EC 3.1.3.25
   Inositol 4-phosphate + H2O -> Phosphate + L-Inositol  (cytosol)

2. 1-Phosphatidyl-D-myo-inositol inositolphosphohydrolase (rxn06362_c0), EC 3.1.4.3, 4.6.1.13
   1-Phosphatidyl-myo-inositol + H2O -> Inositol 1-phosphate + 1,2-Diacyl-sn-glycerol + H+  (cytosol)

3. 1D-myo-Inositol 1-phosphate phosphohydrolase (rxn00881_c0), EC 3.1.3.25
   H2O + Inositol 1-phosphate -> Phosphate + L-Inositol  (cytosol)